Anaplerotic Reactions in an organism or community that the file does not name
Subsystem of iJN1463 (areias03/tmCOM), a genome-scale metabolic model of an organism or community that the file does not name. It holds 7 reactions.
The model file names no subsystems; reactions are grouped by the subsystem or pathway that their identifiers have in BiGG, VMH, KEGG or MetaCyc, so a group may be only a fragment of its pathway.

- Isocitrate → Glyoxylate + Succinate in the cytosol. Isocitrate lyase (EC 4.1.3.1), no gene assigned.
- Acetyl-CoA + Glyoxylate + H2O → CoA + H+ + L-Malate in the cytosol. Malate synthase (EC 2.3.3.9), no gene assigned.
- L-Malate + NADP+ → CO2 + NADPH + Pyruvate in the cytosol. Malic enzyme (NADP) (EC 1.1.1.40), no gene assigned.
- H2O + Diphosphate → H+ + 2 Phosphate in the cytosol. Inorganic diphosphatase (EC 3.6.1.1), no gene assigned.
- H2O + Inorganic triphosphate → H+ + Phosphate + Diphosphate in the cytosol. Inorganic triphosphatase (EC 3.6.1.25), no gene assigned.
- CO2 + H2O + Phosphoenolpyruvate → H+ + Oxaloacetate + Phosphate in the cytosol. Phosphoenolpyruvate carboxylase (EC 4.1.1.31), no gene assigned.
- ATP C10H12N5O13P3 + Oxaloacetate → ADP C10H12N5O10P2 + CO2 + Phosphoenolpyruvate in the cytosol. Phosphoenolpyruvate carboxykinase (EC 4.1.1.49), no gene assigned.